One subsystem of GCA_036503815.1 (dienerlab/2026_strain_course), a genome-scale metabolic model of an organism or community that the file does not name: 5 reactions and 5 genes.

1. UDP-3-O-[(3R)-3-hydroxymyristoyl]-N-acetylglucosamine amidohydrolase, EC 3.5.1.108
   H2O + UDP-3-O-(beta-hydroxymyristoyl)-N-acetylglucosamine <-> Acetate + UDP-3-O-(beta-hydroxymyristoyl)-D-glucosamine  (cytosol)
   Genes: AP027764_1_3724
   KEGG R04587; MetaNetX MNXR105110

2. (3R)-3-hydroxymyristoyl-[acyl-carrier protein]:UDP-3-O-[(3R)-3-hydroxymyristoyl]-alpha-D-glucosamine N-acetyltransferase, EC 2.3.1.191
   UDP-3-O-(beta-hydroxymyristoyl)-D-glucosamine + HMA -> H+ + UDP-2,3-bis(3-hydroxytetradecanoyl)glucosamine + ACP  (cytosol)
   Genes: AP027764_1_3637
   KEGG R04550; MetaNetX MNXR105007

3. UDP-2,3-bis[(3R)-3-hydroxymyristoyl]-alpha-D-glucosamine 2,3-bis[(3R)-3-hydroxymyristoyl]-beta-D-glucosaminyl 1-phosphate phosphohydrolase, EC 3.6.1.54
   H2O + UDP-2,3-bis(3-hydroxytetradecanoyl)glucosamine -> 2 H+ + UMP + Lipid X  (cytosol)
   Genes: AP027764_1_3283
   KEGG R04549; MetaNetX MNXR105170

4. UDP-2,3-bis(3-hydroxytetradecanoyl)glucosamine:2,3-bis-(3-hydroxytetradecanoyl)-alpha-D-glucosaminyl-1-phosphate 2,3-bis(3-hydroxytetradecanoyl)-glucosaminyltransferase, EC 2.4.1.182
   UDP-2,3-bis(3-hydroxytetradecanoyl)glucosamine + Lipid X <-> UDP + Lipid A disaccharide  (cytosol)
   Genes: AP027764_1_3634
   KEGG R04606; MetaNetX MNXR101119

5. ATP:2,3,2',3'-tetrakis(3-hydroxytetradecanoyl)-D-glucosaminyl-beta-D-1,6-glucosaminyl-alpha-phosphate 4-O'-phosphotransferase, EC 2.7.1.130
   ATP + Lipid A disaccharide -> H+ + ADP + Lipid IV(A)  (cytosol)
   Genes: AP027764_1_2911
   KEGG R04657; MetaNetX MNXR104762

Genes: AP027764_1_3283, AP027764_1_3724, AP027764_1_3634, AP027764_1_2911, AP027764_1_3637

Subsystem: lipid IVA biosynthesis (2,3-diamino-2,3-dideoxy-D-glucopyranose-containing)